blankName (saracardoso/Metabolic_Models): Retinol metabolism
Organism: Homo sapiens
63 reactions and 99 genes.

- NADP+ + retinol -> H+ + NADPH + retinal in the endoplasmic reticulum. MAR06632 (EC 1.1.1.300), encoded by RDH11 or DHRS9 or RDH8 or RDH10 or RDH12 or DHRS3. KEGG R08379; MetaNetX MNXR103440. Closed in the default model.
- H2O + NAD+ + retinal -> 2 H+ + NADH + retinoate in the endoplasmic reticulum. MAR06647 (EC 1.2.1.36), encoded by ALDH1A2 or ALDH1A1. Rhea 16178, 16177; KEGG R02123; MetaNetX MNXR103412. Closed in the default model.
- H+ + NADPH + O2 + retinoate -> 18-hydroxy-all-trans-retinoate + H2O + NADP+ in the endoplasmic reticulum. MAR06658 (EC 1.14.14.1), encoded by CYP3A43 or CYP2D6 or CYP3A5 or CYP2C18 or CYP2E1 or CYP2J2 or CYP19A1 or CYP1B1 or CYP2C9 or CYP2C8 or CYP1A1 or CYP1A2 or CYP4B1 or CYP2U1 or CYP3A4 or CYP3A7 or CYP2C19 or CYP2S1 or CYP4F11 or CYP4Z1 or CYP4F12 or CYP4X1 or CYP4F8 or CYP2B6 or CYP2F1 or CYP2A13 or CYP2A7 or CYP2A6. PMID 12091498, 10823918. KEGG R08390; MetaNetX MNXR103585.
- 9-cis-retinoate <-> retinoate in the endoplasmic reticulum. MAR06660, no gene assigned. PMID 9647871. MetaNetX MNXR103714.
- 13-cis-retinoate <-> retinoate in the endoplasmic reticulum. MAR06662, no gene assigned. PMID 9647871. MetaNetX MNXR103424.
- 13-cis-retinal + H2O + NAD+ <-> 2 H+ + NADH + retinoate in the endoplasmic reticulum. MAR06674 (EC 1.2.1.36), encoded by ALDH1A2 or ALDH1A1. PMID 10559215. MetaNetX MNXR103783.
- H+ + NADPH + O2 + retinoate -> 4-hydroxy-all-trans-retinoate + H2O + NADP+ in the endoplasmic reticulum. MAR06701 (EC 1.14.-.-), encoded by CYP26A1. KEGG R08392.
- 4-hydroxy-all-trans-retinoate + H+ + NADPH + O2 -> 4-oxo-all-trans-retinoate + 2 H2O + NADP+ in the endoplasmic reticulum. MAR06703 (EC 1.14.-.-), encoded by CYP26B1.
- retinoate + UDP-glucuronate -> retinoyl-glucuronide + UDP in the endoplasmic reticulum. MAR08713 (EC 2.4.1.17), encoded by UGT1A1 or UGT1A8 or UGT1A10. KEGG R02902; MetaNetX MNXR105100.
- H+ + NADPH + O2 + retinal -> 4-OH-retinal + H2O + NADP+ in the endoplasmic reticulum. MAR06649 (EC 1.14.14.1), encoded by CYP1A2. PMID 9647871. MetaNetX MNXR103570.
- retinal -> 9-cis-retinal in the endoplasmic reticulum. MAR06650, encoded by RBP2 or RBP1. PMID 9647871. MetaNetX MNXR103423. Closed in the default model.
- 9-cis-retinal + H2O + NAD+ <-> 9-cis-retinoate + 2 H+ + NADH in the endoplasmic reticulum. MAR06652 (EC 1.2.1.36), encoded by ALDH1A2 or ALDH1A1. PMID 11007799, 11279029, 10559215. Rhea 42087, 42084; MetaNetX MNXR103565.
- 9-cis-retinoate + NADPH + O2 -> 4-oxo-9-cis-retinoate + H+ + H2O + NADP+ in the endoplasmic reticulum. MAR06665 (EC 1.14.-.-), encoded by CYP26B1. PMID 12091498, 10823918. MetaNetX MNXR103583.
- 4-oxo-9-cis-retinoate + UDP-glucuronate -> 4-oxo-9-cis-retinoyl-beta-glucuronide + UDP in the endoplasmic reticulum. MAR06669 (EC 2.4.1.17), encoded by UGT2B10 or UGT2A3 or UGT2B28 or UGT3A1 or UGT2B4 or UGT1A6 or UGT3A2 or UGT2B7 or UGT2A1 or UGT2B15 or UGT2B17 or UGT2B11 or UGT1A5 or UGT1A9 or UGT1A1 or UGT1A8 or UGT1A10 or UGT1A3 or UGT1A7 or UGT1A4. PMID 8295481. MetaNetX MNXR103628.
- 9-cis-retinal + H+ + NADPH + O2 -> 4-OH-9-cis-retinal + H2O + NADP+ in the endoplasmic reticulum. MAR06654 (EC 1.14.14.1), encoded by CYP1A2. PMID 9647871. MetaNetX MNXR103568.
- 4-OH-9-cis-retinal + H+ + NADPH + O2 -> 4-oxo-9-cis-retinal + 2 H2O + NADP+ in the endoplasmic reticulum. MAR06656 (EC 1.14.14.1), encoded by CYP1A2.
- 13-cis-retinal <-> retinal in the endoplasmic reticulum. MAR06673, no gene assigned. PMID 9647871. MetaNetX MNXR103713.
- NAD+ + retinol -> H+ + NADH + retinal in the endoplasmic reticulum. MAR06633 (EC 1.1.1.1, 1.1.1.105), encoded by HSD17B6 or RDH5 or ADHFE1 or SDR16C5 or ADH6 or ADH1A or ADH7 or ADH1B or ADH5 or ADH4 or ADH1C. KEGG R02124; MetaNetX MNXR103439. Closed in the default model.
- H2O + retinyl-ester -> H+ + retinol + fatty acid pool in the cytosol. MAR06636 (EC 3.1.1.1, 3.1.1.3), encoded by PNPLA4 or LIPE or PNPLA3 or LIPG or AADAC or DAGLA or RBP4 or CES5A or DAGLB or LIPC or CEL or CES3 or CES2 or PNLIP or PNPLA2 or LIPF or PNLIPRP1 or CES1 or PNLIPRP3 or PNLIPRP2. Closed in the default model.
- NADP+ + retinol -> H+ + NADPH + retinal in the cytosol. MAR06630 (EC 1.1.1.300), encoded by RDH11 or DHRS9 or RDH8 or RDH10 or RDH12 or DHRS3. KEGG R08379; MetaNetX MNXR103440. Closed in the default model.
- H2O + NAD+ + retinal -> 2 H+ + NADH + retinoate in the cytosol. MAR06646 (EC 1.2.1.36), encoded by ALDH1A2 or ALDH1A1. Rhea 16178, 16177; KEGG R02123; MetaNetX MNXR103412. Closed in the default model.
- H+ + NADPH + O2 + retinoate -> 18-hydroxy-all-trans-retinoate + H2O + NADP+ in the cytosol. MAR06657 (EC 1.14.14.1), encoded by CYP3A43 or CYP2D6 or CYP3A5 or CYP2C18 or CYP2E1 or CYP2J2 or CYP19A1 or CYP1B1 or CYP2C9 or CYP2C8 or CYP1A1 or CYP1A2 or CYP4B1 or CYP2U1 or CYP3A4 or CYP3A7 or CYP2C19 or CYP2S1 or CYP4F11 or CYP4Z1 or CYP4F12 or CYP4X1 or CYP4F8 or CYP2B6 or CYP2F1 or CYP2A13 or CYP2A7 or CYP2A6. PMID 12091498, 10823918. KEGG R08390; MetaNetX MNXR103585.
- 9-cis-retinoate <-> retinoate in the cytosol. MAR06659, no gene assigned. PMID 9647871. MetaNetX MNXR103714.
- 13-cis-retinoate <-> retinoate in the cytosol. MAR06661, encoded by GSTM1. PMID 9647871.
- H+ + NADPH + O2 + retinoate -> 4-hydroxy-all-trans-retinoate + H2O + NADP+ in the cytosol. MAR06700 (EC 1.14.-.-), encoded by CYP26A1. KEGG R08392.
- 4-hydroxy-all-trans-retinoate + H+ + NADPH + O2 -> 4-oxo-all-trans-retinoate + 2 H2O + NADP+ in the cytosol. MAR06702 (EC 1.14.-.-), encoded by CYP26B1.
- 2 H+ + NADPH + retinoate -> H2O + NADP+ + retinal in the cytosol. MAR08698, no gene assigned. MetaNetX MNXR103413. Closed in the default model.
- H+ + NADPH + O2 + retinal -> 4-OH-retinal + H2O + NADP+ in the cytosol. MAR06648 (EC 1.14.14.1), encoded by CYP1A2. PMID 9647871. MetaNetX MNXR103569.
- retinal -> 11-cis-retinal in the cytosol. MAR06651, encoded by RBP2 or RBP1. KEGG R02126; MetaNetX MNXR103422. Closed in the default model.
- 11-cis-retinal + H+ + NADH -> 11-cis-retinol + NAD+ in the cytosol. MAR06638 (EC 1.1.1.105), encoded by HSD17B6 or RDH5 or RDH16 or RLBP1 or DHRS4 or SDR16C5 or DHRS4L2 or RBP3. Rhea 42063, 42060; KEGG R03048; MetaNetX MNXR107910. Closed in the default model.
- 11-cis-retinol <-> retinol in the cytosol. MAR08711, no gene assigned. KEGG R02369; MetaNetX MNXR104002.
- NAD+ + retinol -> H+ + NADH + retinal in the cytosol. MAR06631 (EC 1.1.1.1, 1.1.1.105), encoded by HSD17B6 or RDH5 or ADHFE1 or SDR16C5 or ADH6 or ADH1A or ADH7 or ADH1B or ADH5 or ADH4 or ADH1C. KEGG R02124; MetaNetX MNXR103439. Closed in the default model.
- 13-cis-retinal <-> retinal in the cytosol. MAR06672, no gene assigned. PMID 9647871. MetaNetX MNXR103713.
- APE + H+ + H2O <-> PE-LD pool + retinal in the cytosol. MAR06690, no gene assigned.
- A2PE-H2 + H2O <-> APE + H+ + retinal in the cytosol. MAR06691, no gene assigned.
- 9-cis-retinal <-> retinal in the cytosol. MAR08702, no gene assigned. MetaNetX MNXR103423.
- NADPH + O2 + retinol -> 4-oxoretinol + H+ + H2O + NADP+ in the cytosol. MAR06634 (EC 1.14.-.-), encoded by CYP26A1.
- H+ + NADPH + O2 + retinol -> 4-hydroxyvitamin A1 + H2O + NADP+ in the cytosol. MAR06641 (EC 1.14.-.-), encoded by CYP26B1. PMID 9581846. MetaNetX MNXR103582.
- retinol -> 9-cis-retinol in the cytosol. MAR06643, encoded by RBP2 or RBP1.
- retinol -> 13-cis-retinol in the cytosol. MAR06645, encoded by RBP2 or RBP1.
- 13-cis-retinal + H+ + NADH <-> 13-cis-retinol + NAD+ in the cytosol. MAR08710 (EC 1.1.1.315), encoded by RDH5. Rhea 42059, 42056; MetaNetX MNXR103443.
- 11-cis-retinal + H+ + NADPH -> 11-cis-retinol + NADP+ in the cytosol. MAR08709 (EC 1.1.1.105), encoded by HSD17B6 or RDH5 or RDH16 or RLBP1 or DHRS4 or SDR16C5 or DHRS4L2 or RBP3. Rhea 54915, 54912; KEGG R08380; MetaNetX MNXR96890. Closed in the default model.
- H+ + NADPH + O2 + retinoate -> 4-hydroxyretinoic acid + H2O + NADP+ in the cytosol. MAR08700, encoded by CYP2J2 or CYP2C9 or CYP2C8. KEGG R08392; MetaNetX MNXR103421. Closed in the default model.
- H2O + retinyl-ester -> 11-cis-retinol + H+ + fatty acid pool in the cytosol. MAR06637 (EC 3.1.1.64), encoded by RPE65. KEGG R08388; MetaNetX MNXR111933. Closed in the default model.
- H+ + NADPH + O2 + retinol -> 4-hydroxyvitamin A1 + H2O + NADP+ in the endoplasmic reticulum. MAR06642 (EC 1.14.-.-), encoded by CYP26B1. PMID 9581846. MetaNetX MNXR103582.
- 9-cis-retinal + H+ + NADH -> 9-cis-retinol + NAD+ in the cytosol. MAR06644 (EC 1.1.1.105), encoded by HSD17B6 or RDH5 or RDH16 or RLBP1 or DHRS4 or SDR16C5 or DHRS4L2 or RBP3. Rhea 42055, 42052; KEGG R08382. Closed in the default model.
- 9-cis-retinal + H+ + NADPH + O2 -> 4-OH-9-cis-retinal + H2O + NADP+ in the cytosol. MAR06653 (EC 1.14.14.1), encoded by CYP1A2. PMID 9647871. MetaNetX MNXR103567.
- 4-OH-9-cis-retinal + H+ + NADPH + O2 -> 4-oxo-9-cis-retinal + 2 H2O + NADP+ in the cytosol. MAR06655 (EC 1.14.14.1), encoded by CYP1A2.
- 9-cis-retinoate + NADPH + O2 -> 4-oxo-9-cis-retinoate + H+ + H2O + NADP+ in the cytosol. MAR06664 (EC 1.14.-.-), encoded by CYP26B1. PMID 12091498, 10823918. MetaNetX MNXR103583.
- 4-oxo-9-cis-retinoate + UDP-glucuronate <-> 4-oxo-9-cis-retinoyl-beta-glucuronide + UDP in the cytosol. MAR06668 (EC 2.4.1.17), encoded by UGT2B10 or UGT2A3 or UGT2B28 or UGT3A1 or UGT2B4 or UGT1A6 or UGT3A2 or UGT2B7 or UGT2A1 or UGT2B15 or UGT2B17 or UGT2B11 or UGT1A5 or UGT1A9 or UGT1A1 or UGT1A8 or UGT1A10 or UGT1A3 or UGT1A7 or UGT1A4. PMID 8295481.
- 13-cis-retinal + H2O + NAD+ -> 13-cis-retinoate + 2 H+ + NADH in the cytosol. MAR06675 (EC 1.2.1.36), encoded by ALDH1A2 or ALDH1A1. PMID 10559215, 11007799. MetaNetX MNXR103414. Closed in the default model.
- 13-cis-retinoate + UDP-glucuronate -> 13-cis-retinoyl-glucuronide + UDP in the cytosol. MAR06679 (EC 2.4.1.17), encoded by UGT2B10 or UGT2A3 or UGT2B28 or UGT3A1 or UGT2B4 or UGT1A6 or UGT3A2 or UGT2B7 or UGT2A1 or UGT2B15 or UGT2B17 or UGT2B11 or UGT1A5 or UGT1A9 or UGT1A1 or UGT1A8 or UGT1A10 or UGT1A3 or UGT1A7 or UGT1A4. PMID 10702251.
- 13-cis-retinoate + H+ + NADPH + O2 -> 5,8-epoxy-13-cis-retinoate + H2O + NADP+ in the cytosol. MAR06687 (EC 1.14.-.-), encoded by CYP26B1. PMID 11221542. MetaNetX MNXR103639.
- 13-cis-retinal + H2O + NAD+ -> 13-cis-retinoate + 2 H+ + NADH in the endoplasmic reticulum. MAR06676 (EC 1.2.1.36), encoded by ALDH1A2 or ALDH1A1. PMID 10559215, 11007799. MetaNetX MNXR103414. Closed in the default model.
- 13-cis-retinoate + UDP-glucuronate -> 13-cis-retinoyl-beta-D-glucuronide + UDP in the endoplasmic reticulum. MAR06680 (EC 2.4.1.17), encoded by UGT2B10 or UGT2A3 or UGT2B28 or UGT3A1 or UGT2B4 or UGT1A6 or UGT3A2 or UGT2B7 or UGT2A1 or UGT2B15 or UGT2B17 or UGT2B11 or UGT1A5 or UGT1A9 or UGT1A1 or UGT1A8 or UGT1A10 or UGT1A3 or UGT1A7 or UGT1A4. PMID 10702251.
- 13-cis-retinoate + H+ + NADPH + O2 -> 4-oxo-13-cis-retinoate + H2O + NADP+ in the endoplasmic reticulum. MAR06682 (EC 1.14.-.-), encoded by CYP26B1. PMID 12091498, 10823918. MetaNetX MNXR103584.
- 13-cis-retinoate + UDP-glucuronate -> 13-cis-retinoyl-glucuronide + UDP in the endoplasmic reticulum. MAR08717 (EC 2.4.1.17), encoded by UGT1A1 or UGT1A8 or UGT1A10. MetaNetX MNXR105101. Closed in the default model.
- 13-cis-retinal + H+ + NADPH + O2 -> 4-OH-13-cis-retinal + H2O + NADP+ in the cytosol. MAR06677 (EC 1.14.-.-), encoded by CYP26A1. PMID 9647871. MetaNetX MNXR103566.
- 13-cis-retinal + H+ + NADPH + O2 -> 4-OH-13-cis-retinal + H2O + NADP+ in the endoplasmic reticulum. MAR06678 (EC 1.14.-.-), encoded by CYP26A1. PMID 9647871. MetaNetX MNXR103566.
- A2PE-H2 + FAD <-> A2PE + FADH2 in the cytosol. MAR06692, no gene assigned.
- A2PE + H2O <-> H+ + N-retinylidene-N-retinylethanolamine + phosphatidate-LD-PE pool in the cytosol. MAR06693, no gene assigned.
- beta-carotene + O2 -> 2 retinal in the cytosol. MAR08697 (EC 3.1.6.14), encoded by BCO1. KEGG R00032; MetaNetX MNXR96222.
- 13-cis-retinal + H2O + NADP+ -> 13-cis-retinoate + 2 H+ + NADPH in the cytosol. MAR08699, no gene assigned. MetaNetX MNXR103415. Closed in the default model.